Biosynthesis of nucleotide sugars - Galeopterus variegatus (Sunda flying lemur)
KEGG pathway gvr01250
Organism: Galeopterus variegatus (Sunda flying lemur) (Eukaryotes > Animals > Mammals > Dermoptera)
Genes are placed on KEGG's reference pathway by orthology. The organism may not use every step.
Class: Pathway map

[CMP-Neu5Ac/Neu5Gc biosynthesis, animals, UDP-GlcNAc => CMP-Neu5Ac => CMP-Neu5Gc (module M00955, complete in this genome)]
Step 1: UDP-N-acetyl-alpha-D-glucosamine => N-Acetyl-D-mannosamine. UDP-N-acetyl-alpha-D-glucosamine + H2O <=> N-Acetyl-D-mannosamine + UDP (R00414, EC 3.2.1.183). Catalysed by bifunctional UDP-N-acetylglucosamine 2-epimerase / N-acetylmannosamine kinase: GNE (103594820).
Step 2: N-Acetyl-D-mannosamine => N-Acetyl-D-mannosamine 6-phosphate. ATP + N-Acetyl-D-mannosamine <=> ADP + N-Acetyl-D-mannosamine 6-phosphate (R02705, EC 2.7.1.60). Catalysed by bifunctional UDP-N-acetylglucosamine 2-epimerase / N-acetylmannosamine kinase: GNE.
Step 3: N-Acetyl-D-mannosamine 6-phosphate => N-Acetylneuraminate 9-phosphate. N-Acetylneuraminate 9-phosphate + Orthophosphate <=> N-Acetyl-D-mannosamine 6-phosphate + Phosphoenolpyruvate + H2O (R04435, EC 2.5.1.56, 2.5.1.57). Catalysed by sialic acid synthase: NANS (103590728).
Step 4: N-Acetylneuraminate 9-phosphate => N-Acetylneuraminate. N-Acetylneuraminate 9-phosphate + H2O <=> N-Acetylneuraminate + Orthophosphate (R01805, EC 3.1.3.29). Catalysed by N-acylneuraminate-9-phosphatase: 103606667.
Step 5: N-Acetylneuraminate <=> CMP-N-acetylneuraminate. CTP + N-Acetylneuraminate <=> Diphosphate + CMP-N-acetylneuraminate (R01117, EC 2.7.7.43). Catalysed by N-acylneuraminate/3-deoxy-D-glycero-D-galacto-nononate cytidylyltransferase: CMAS (103599360).
Step 6: CMP-N-acetylneuraminate <=> CMP-N-glycoloylneuraminate. CMP-N-acetylneuraminate + 2 Ferrocytochrome b5 + Oxygen + 2 H+ <=> CMP-N-glycoloylneuraminate + 2 Ferricytochrome b5 + H2O (R01115, EC 1.14.18.2). Catalysed by CMP-N-acetylneuraminate monooxygenase: 103608483.

[UDP-GlcNAc biosynthesis, eukaryotes, Fru-6P => UDP-GlcNAc (module M00892, complete in this genome)]
Step 1: D-Fructose 6-phosphate => D-Glucosamine 6-phosphate. L-Glutamine + D-Fructose 6-phosphate <=> L-Glutamate + D-Glucosamine 6-phosphate (R00768, EC 2.6.1.16). Catalysed by glutamine---fructose-6-phosphate transaminase (isomerizing): GFPT1 (103605737), 103606633.
Step 2: D-Glucosamine 6-phosphate => N-Acetyl-D-glucosamine 6-phosphate. Acetyl-CoA + D-Glucosamine 6-phosphate <=> CoA + N-Acetyl-D-glucosamine 6-phosphate (R02058, EC 2.3.1.4). Catalysed by glucosamine-phosphate N-acetyltransferase: GNPNAT1 (103585852).
Step 3: N-Acetyl-D-glucosamine 6-phosphate <=> N-Acetyl-alpha-D-glucosamine 1-phosphate (R08193, EC 5.4.2.3). Catalysed by phosphoacetylglucosamine mutase: PGM3 (103592699).
Step 4: N-Acetyl-alpha-D-glucosamine 1-phosphate => UDP-N-acetyl-alpha-D-glucosamine. UTP + N-Acetyl-alpha-D-glucosamine 1-phosphate <=> Diphosphate + UDP-N-acetyl-alpha-D-glucosamine (R00416, EC 2.7.7.23). Catalysed by UDP-N-acetylglucosamine/UDP-N-acetylgalactosamine diphosphorylase: UAP1L1 (103593498), UAP1 (103607158).

[UDP-Glc biosynthesis, Glc => UDP-Glc (module M00549, complete in this genome)]
Step 1: alpha-D-Glucose => alpha-D-Glucose 6-phosphate. ATP + alpha-D-Glucose <=> ADP + alpha-D-Glucose 6-phosphate (R01786, EC 2.7.1.1, 2.7.1.2). Catalysed by hexokinase: HK3 (103593106), HK1 (103603194), HKDC1 (103603195), HK2 (103606289); glucokinase: GCK (103592964).
Step 2: alpha-D-Glucose 6-phosphate => D-Glucose 1-phosphate. D-Glucose 1-phosphate <=> alpha-D-Glucose 6-phosphate (R00959, EC 5.4.2.2). Catalysed by phosphoglucomutase: 103591934; phosphoglucomutase / phosphopentomutase: PGM2 (103601930).
Step 3: D-Glucose 1-phosphate => UDP-glucose. UTP + D-Glucose 1-phosphate <=> Diphosphate + UDP-glucose (R00289, EC 2.7.7.9). Catalysed by UTP--glucose-1-phosphate uridylyltransferase: UGP2 (103610180).

[GDP-Man biosynthesis, Man => GDP-Man (module M01015, complete in this genome)]
Step 1: D-Mannose => D-Mannose 6-phosphate. ATP + D-Mannose <=> ADP + D-Mannose 6-phosphate (R01326, EC 2.7.1.1). Catalysed by hexokinase: HK3, HK1, HKDC1, HK2.
Step 2: D-Mannose 6-phosphate <=> D-Mannose 1-phosphate (R01818, EC 5.4.2.8). Catalysed by phosphomannomutase: PMM2 (103583909).
Step 3: D-Mannose 1-phosphate => GDP-mannose. GTP + D-Mannose 1-phosphate <=> Diphosphate + GDP-mannose (R00885, EC 2.7.7.13). Catalysed by mannose-1-phosphate guanylyltransferase: GMPPB (103589549), GMPPA (103596774).

[UDP-Gal biosynthesis, Gal => UDP-Gal (module M00554, complete in this genome)]
Step 1: alpha-D-Galactose => alpha-D-Galactose 1-phosphate. ATP + alpha-D-Galactose <=> ADP + alpha-D-Galactose 1-phosphate (R01092, EC 2.7.1.6). Catalysed by galactokinase: GALK1 (103585183).
Step 2: alpha-D-Galactose 1-phosphate => UDP-alpha-D-galactose. UDP-glucose + alpha-D-Galactose 1-phosphate <=> D-Glucose 1-phosphate + UDP-alpha-D-galactose (R00955, EC 2.7.7.12). Catalysed by UDPglucose--hexose-1-phosphate uridylyltransferase: GALT (103605690).

[GDP-L-Fuc biosynthesis, GDP-Man => GDP-L-Fuc (module M01016, complete in this genome)]
Step 1: GDP-mannose => GDP-4-dehydro-6-deoxy-D-mannose. GDP-mannose <=> GDP-4-dehydro-6-deoxy-D-mannose + H2O (R00888, EC 4.2.1.47). Catalysed by GDPmannose 4,6-dehydratase: GMDS (103603566).
Step 2: GDP-4-dehydro-6-deoxy-D-mannose => GDP-L-fucose. GDP-L-fucose + NADP+ <=> GDP-4-dehydro-6-deoxy-D-mannose + NADPH + H+ (R05692, EC 1.1.1.271). Catalysed by GDP-L-fucose synthase: GFUS (103598994).

[GDP-L-Fuc biosynthesis, L-Fuc => GDP-L-Fuc (module M01001, complete in this genome)]
Step 1: L-Fucose => L-Fucose 1-phosphate. ATP + L-Fucose <=> ADP + L-Fucose 1-phosphate (R03161, EC 2.7.1.52). Catalysed by fucokinase: FCSK (103598318).
Step 2: L-Fucose 1-phosphate => GDP-L-fucose. GTP + L-Fucose 1-phosphate <=> Diphosphate + GDP-L-fucose (R01951, EC 2.7.7.30). Catalysed by fucose-1-phosphate guanylyltransferase: FPGT (103606710).

[UDP-Xyl/L-Ara biosynthesis, UDP-Glc => UDP-Xyl => UDP-L-Ala (module M00997, partly present)]
Step 1: UDP-glucose => UDP-glucuronate. UDP-glucose + H2O + 2 NAD+ <=> UDP-glucuronate + 2 NADH + 2 H+ (R00286, EC 1.1.1.22). Catalysed by UDPglucose 6-dehydrogenase: UGDH (103598069).
Step 2: UDP-glucuronate => UDP-D-xylose. UDP-glucuronate <=> UDP-D-xylose + CO2 (R01384, EC 4.1.1.35). Catalysed by UDP-glucuronate decarboxylase: UXS1 (103608135).
Step 3: UDP-D-xylose <=> UDP-L-arabinose. Reaction R01473. No gene is listed for this step.

[Further reactions]
- dTDP-glucose => dTDP-4-oxo-6-deoxy-D-glucose. dTDP-glucose <=> dTDP-4-oxo-6-deoxy-D-glucose + H2O (R06513, EC 4.2.1.46). Catalysed by dTDP-glucose 4,6-dehydratase: TGDS (103589525).
- D-Fructose 6-phosphate <=> D-Mannose 6-phosphate. D-Mannose 6-phosphate <=> D-Fructose 6-phosphate (R00772, EC 5.3.1.8). Catalysed by mannose-6-phosphate isomerase: MPI (103603974).
- N-Acetyl-alpha-D-galactosamine 1-phosphate => UDP-N-acetyl-D-galactosamine. UTP + N-Acetyl-alpha-D-galactosamine 1-phosphate <=> Diphosphate + UDP-N-acetyl-D-galactosamine (R10183, EC 2.7.7.83). Catalysed by UDP-N-acetylglucosamine/UDP-N-acetylgalactosamine diphosphorylase: UAP1L1, UAP1.
- D-Mannose 6-phosphate => 3-Deoxy-D-glycero-D-galacto-non-2-ulopyranosonate 9-phosphate. Phosphoenolpyruvate + D-Mannose 6-phosphate + H2O <=> 3-Deoxy-D-glycero-D-galacto-non-2-ulopyranosonate 9-phosphate + Orthophosphate (R11439, EC 2.5.1.132). Catalysed by sialic acid synthase: NANS.
- 3-Deoxy-D-glycero-D-galacto-non-2-ulopyranosonate => CMP-3-deoxy-D-glycero-D-galacto-non-2-ulopyranosonate. CTP + 3-Deoxy-D-glycero-D-galacto-non-2-ulopyranosonate <=> Diphosphate + CMP-3-deoxy-D-glycero-D-galacto-non-2-ulopyranosonate (R11441, EC 2.7.7.92). Catalysed by N-acylneuraminate/3-deoxy-D-glycero-D-galacto-nononate cytidylyltransferase: CMAS.
- myo-Inositol => D-Glucuronate. myo-Inositol + Oxygen <=> D-Glucuronate + H2O (R01184, EC 1.13.99.1). Catalysed by inositol oxygenase: MIOX (103591317).
- N-Acetyl-D-glucosamine => N-Acetyl-D-glucosamine 6-phosphate. ATP + N-Acetyl-D-glucosamine <=> ADP + N-Acetyl-D-glucosamine 6-phosphate (R01201, EC 2.7.1.59). Catalysed by N-acetylglucosamine kinase: NAGK (103595690).
- UDP-glucose <=> UDP-alpha-D-galactose (R00291, EC 5.1.3.2). Catalysed by UDP-glucose 4-epimerase: GALE (103590699).
- alpha-D-Glucose 6-phosphate <=> D-Fructose 6-phosphate (R13199, EC 5.3.1.9). Catalysed by glucose-6-phosphate isomerase: GPI (103592105).
- D-Fructose => D-Fructose 6-phosphate. ATP + D-Fructose <=> ADP + D-Fructose 6-phosphate (R00760, EC 2.7.1.1). Catalysed by hexokinase: HK3, HK1, HKDC1, HK2.
- D-Glucosamine => D-Glucosamine 6-phosphate. ATP + D-Glucosamine <=> ADP + D-Glucosamine 6-phosphate (R01961, EC 2.7.1.1). Catalysed by hexokinase: HK3, HK1, HKDC1, HK2.
- N-Acetyl-D-galactosamine => N-Acetyl-alpha-D-galactosamine 1-phosphate. N-Acetyl-D-galactosamine + ATP <=> N-Acetyl-alpha-D-galactosamine 1-phosphate + ADP (R08967, EC 2.7.1.157). Catalysed by N-acetylgalactosamine kinase: GALK2 (103588671).

[Modules complete in this genome]
- UDP-Glc biosynthesis, Glc => UDP-Glc (M00549)
- UDP-Gal biosynthesis, Gal => UDP-Gal (M00554)
- UDP-GlcNAc biosynthesis, eukaryotes, Fru-6P => UDP-GlcNAc (M00892)
- CMP-Neu5Ac/Neu5Gc biosynthesis, animals, UDP-GlcNAc => CMP-Neu5Ac => CMP-Neu5Gc (M00955)
- GDP-L-Fuc biosynthesis, GDP-Man => GDP-L-Fuc (M01016)
- UDP-GlcNAc biosynthesis, GlcNAc => UDP-GlcNAc (M01003)
- GDP-Man biosynthesis, Man => GDP-Man (M01015)
- GDP-L-Fuc biosynthesis, L-Fuc => GDP-L-Fuc (M01001)
- GDP-Man biosynthesis, Fru-6P => GDP-Man (M01000)
